One subsystem of KBase model GCF_000024085.1, a genome-scale metabolic model of Kangiella koreensis DSM 16069: 13 reactions and 10 genes.
The model file names no subsystems; reactions are grouped by the subsystem or pathway that their identifiers have in BiGG, VMH, KEGG or MetaCyc, so a group may be only a fragment of its pathway.

1. chorismate:L-glutamine aminotransferase, EC 2.6.1.85
   L-Glutamine + Chorismate ⇌ L-Glutamate + ADC  (cytosol)
   Genes: KKOR_RS00740 or KKOR_RS08255 or KKOR_RS05010

2. 7,8-dihydropteroate:L-glutamate ligase (ADP-forming), EC 6.3.2.12, 6.3.2.17
   ATP + L-Glutamate + Dihydropteroate → ADP + Phosphate + H+ + Dihydrofolate  (cytosol)
   Genes: KKOR_RS07420

3. Tetrahydrofolate:L-glutamate gamma-ligase (ADP-forming), EC 6.3.2.17
   ATP + L-Glutamate + Tetrahydrofolate → ADP + Phosphate + H+ + THF-L-glutamate  (cytosol)
   Genes: KKOR_RS07420

4. 4-amino-4-deoxychorismate pyruvate-lyase, EC 4.1.3.38
   ADC → Pyruvate + H+ + ABEE  (cytosol)
   Genes: KKOR_RS05995

5. 2-amino-4-hydroxy-6-hydroxymethyl-7,8-dihydropteridine-diphosphate:4-aminobenzoate 2-amino-4-hydroxydihydropteridine-6-methenyltransferase, EC 2.5.1.15
   ABEE + 2-Amino-4-hydroxy-6-hydroxymethyl-7-8-dihydropteridinediphosphate → PPi + H+ + Dihydropteroate  (cytosol)
   Genes: KKOR_RS11890

6. 2-amino-4-hydroxy-6-hydroxymethyl-7,8-dihydropteridine:4-aminobenzoate 2-amino-4-hydroxydihydropteridine-6-methenyltransferase, EC 2.5.1.15
   ABEE + 6-hydroxymethyl dihydropterin ⇌ H2O + Dihydropteroate  (cytosol)
   Genes: KKOR_RS11890

7. GTP 8,9-hydrolase, EC 3.5.4.16
   H2O + GTP → Formamidopyrimidine nucleoside triphosphate  (cytosol)
   Genes: KKOR_RS04855

8. formamidopyrimidine nucleoside triphosphate amidohydrolase, EC 3.5.4.16
   H2O + Formamidopyrimidine nucleoside triphosphate ⇌ Formate + H+ + 2,5-Diaminopyrimidine nucleoside triphosphate  (cytosol)
   Genes: KKOR_RS04855

9. 2,5-Diaminopyrimidine nucleoside triphosphate mutase, EC 3.5.4.16
   2,5-Diaminopyrimidine nucleoside triphosphate ⇌ 2,5-Diamino-6-(5'-triphosphoryl-3',4'-trihydroxy-2'-oxopentyl)- amino-4-oxopyrimidine  (cytosol)
   Genes: KKOR_RS04855

10. 2-Amino-4-hydroxy-6-(erythro-1,2,3-trihydroxypropyl) dihydropteridine triphosphate hydrolase, EC 3.5.4.16
   2,5-Diamino-6-(5'-triphosphoryl-3',4'-trihydroxy-2'-oxopentyl)- amino-4-oxopyrimidine → H2O + 7,8-Dihydroneopterin 3'-triphosphate  (cytosol)
   Genes: KKOR_RS04855

11. 2-Amino-4-hydroxy-6-(erythro-1,2,3-trihydroxypropyl) dihydropteridine triphosphate phosphohydrolase (alkaline optimum), EC 3.1.3.1
   3 H2O + 7,8-Dihydroneopterin 3'-triphosphate → 3 Phosphate + 3 H+ + Dihydroneopterin  (cytosol)

12. 2-amino-4-hydroxy-6-(D-erythro-1,2,3-trihydroxypropyl)-7,8-dihydropteridine glycolaldehyde-lyase, EC 4.1.2.25
   Dihydroneopterin ⇌ Glycolaldehyde + 6-hydroxymethyl dihydropterin  (cytosol)
   Genes: KKOR_RS10885

13. ATP:2-amino-4-hydroxy-6-hydroxymethyl-7,8-dihydropteridine 6'-pyrophosphotransferase, EC 2.7.6.3
   ATP + 6-hydroxymethyl dihydropterin ⇌ AMP + H+ + 2-Amino-4-hydroxy-6-hydroxymethyl-7-8-dihydropteridinediphosphate  (cytosol)
   Genes: KKOR_RS10880 and KKOR_RS01740

Subsystem: Folate biosynthesis